One subsystem of . (ModelSEED/MicrobiomeNotebooks), a genome-scale metabolic model of Odoribacter splanchnicus DSM 20712: 7 reactions and 6 genes.
The model file names no subsystems; reactions are grouped by the subsystem or pathway that their identifiers have in BiGG, VMH, KEGG or MetaCyc, so a group may be only a fragment of its pathway.

reaction | equation | compartment | EC | gene rule | PMID
UDP-N-acetylmuramoyl-L-alanyl-D-glutamyl-L-lysine:alanyl-D-alanine | ATP + Ala-Ala + UDP-N-acetylmuramoyl-L-alanyl-gamma-D-glutamyl-L-lysine => ADP + Phosphate + H+ + UDPMurAc(oyl-L-Ala-D-gamma-Glu-L-Lys-D-Ala-D-Ala) | cytosol | 6.3.2.10 | GBBCGM_11165 or GBBCGM_16895 | -
UDPMurAc(oyl-L-Ala-D-gamma-Glu-L-Lys-D-Ala-D-Ala):undecaprenyl-phosphate phospho-N-acetylmuramoyl-pentapeptide-transferase | Undecaprenylphosphate + UDPMurAc(oyl-L-Ala-D-gamma-Glu-L-Lys-D-Ala-D-Ala) <=> UMP + MurAc(oyl-L-Ala-D-gamma-Glu-L-Lys-D-Ala-D-Ala)-diphospho- undecaprenol | cytosol | 2.7.8.13 | GBBCGM_06845 | -
UDP-N-acetylmuramoyl-L-alanyl-gamma-D-glutamyl-meso-2,6-diaminopimeloyl-D-alanyl-D-alanine:undecaprenyl-phosphate phospho-N-acetylmuramoyl-pentapeptide-transferase | Undecaprenylphosphate + UDP-N-acetylmuramoyl-L-alanyl-D-glutamyl-6-carboxy-L-lysyl-D-alanyl- D-alanine <=> UMP + Undecaprenyl-diphospho-N-acetylmuramoyl-L-alanyl-D-glutamyl-meso-2-6-diaminopimeloyl-D-alanyl-D-alanine | cytosol | 2.7.8.13 | GBBCGM_06845 | -
UDP-N-acetyl-D-glucosamine:undecaprenyl-diphospho-N-acetylmuramoyl-L-alanyl-gamma-D-glutamyl-meso-2,6-diaminopimeloyl-D-alanyl-D-alanine 4-beta-N-acetylglucosaminlytransferase | UDP-N-acetylglucosamine + Undecaprenyl-diphospho-N-acetylmuramoyl-L-alanyl-D-glutamyl-meso-2-6-diaminopimeloyl-D-alanyl-D-alanine <=> UDP + Undecaprenyl-diphospho-N-acetylmuramoyl--N-acetylglucosamine-L-ala-D-glu-meso-2-6-diaminopimeloyl-D-ala-D-ala | cytosol | 2.4.1.227 | GBBCGM_06830 | -
UDP-N-acetyl-D-glucosamine:N-acetyl-alpha-D-muramyl(oyl-L-Ala-gamma-D-Glu-L-Lys-D-Ala-D-Ala)-diphosphoundecaprenol 4-beta-N-acetylglucosaminlytransferase | UDP-N-acetylglucosamine + MurAc(oyl-L-Ala-D-gamma-Glu-L-Lys-D-Ala-D-Ala)-diphospho- undecaprenol <=> UDP + Undecaprenyl-diphospho-N-acetylmuramoyl-(N-acetylglucosamine)-L-alanyl-gamma-D-glutamyl-L-lysyl-D-alanyl-D-alanine | cytosol | 2.4.1.227 | GBBCGM_06830 | -
Undecaprenyl-diphospho-N-acetylmuramoyl-(N-acetylglucosamine)-L-alanyl-gamma-D-glutamyl-L-lysyl-D-alanyl-D-alanine:ammonia ligase (ADP-forming) | ATP + NH3 + Undecaprenyl-diphospho-N-acetylmuramoyl-(N-acetylglucosamine)-L-alanyl-gamma-D-glutamyl-L-lysyl-D-alanyl-D-alanine => ADP + Phosphate + H+ + Undecaprenyl-diphospho-N-acetylmuramoyl-(N-acetylglucosamine)-L-alanyl-D-isoglutaminyl-L-lysyl-D-alanyl-D-alanine | cytosol | 6.3.5.- | GBBCGM_14340 | -
Undecaprenyl-diphosphate phosphohydrolase | H2O + Bactoprenyl diphosphate => Phosphate + 2 H+ + Undecaprenylphosphate | cytosol | 3.6.1.27 | GBBCGM_16475 | -

Subsystem: Peptidoglycan biosynthesis